Polyprenyl Metabolism in an organism or community that the file does not name
Subsystem of SRR9206142.asm1 (Gibbons-Lab/2021_microbiome_course_data), a genome-scale metabolic model of an organism or community that the file does not name. It holds 8 reactions and 3 genes.
The model file names no subsystems; reactions are grouped by the subsystem or pathway that their identifiers have in BiGG, VMH, KEGG or MetaCyc, so a group may be only a fragment of its pathway.

reaction | equation | compartment | EC | gene rule | PMID
HMEDS | 2-C-methyl-D-erythritol 2,4-cyclodiphosphate + 2 Reduced ferredoxin -> 2 Oxidized ferredoxin + H2O + Hmbpp c | cytosol | - | k141_2365_54 | -
HMEDR | 2 H+ + Hmbpp c + NADH -> H2O + Isopentenyl diphosphate + NAD+ | cytosol | - | - | -
DCPDPS | Farnesyl diphosphate + 7 Isopentenyl diphosphate -> (E,E,E,E,E,E,E,Z,Z) Decaprenyl diphosphate + 7 Diphosphate | cytosol | - | - | -
UDPDPS2 | (E,E,E,E,E,E,E,Z,Z) Decaprenyl diphosphate + Isopentenyl diphosphate + H+ -> Diphosphate + Undecaprenyl diphosphate | cytosol | - | k141_2407_180 | -
DPPS: Decaprenyl synthase | Farnesyl diphosphate + 7 Isopentenyl diphosphate -> All trans Decaprenyl diphosphate + 7 Diphosphate | cytosol | 2.5.1.91 | k141_2407_180 or k141_884_11 | -
UDPDPS: Undecaprenyl-diphosphate synthase | All trans Decaprenyl diphosphate + Isopentenyl diphosphate + H+ -> Diphosphate + Undecaprenyl diphosphate | cytosol | - | k141_2407_180 | -
IPDPUDCT | Geranylgeranyl diphosphate + 7 Isopentenyl diphosphate + H+ -> 7 Diphosphate + Undecaprenyl diphosphate | cytosol | - | k141_2407_180 | -
MECDPDH: 2C-methyl-D-erythritol 2,4 cyclodiphosphate dehydratase | 2-C-methyl-D-erythritol 2,4-cyclodiphosphate + H+ -> 1-hydroxy-2-methyl-2-(E)-butenyl 4-diphosphate + H2O | cytosol | - | k141_2365_54 | -

Genes: k141_2407_180, k141_884_11, k141_2365_54